One subsystem of AGORA2 Escherichia coli KTE136, a genome-scale metabolic model of Escherichia coli KTE136, version 2.01: 19 reactions and 12 genes.

1. 8-amino-7-oxononanoate synthase, EC 2.3.1.47
   L-alanine + H+ + Pimeloyl-CoA <=> 8-Amino-7-oxononanoate + CO2 + CoA  (cytosol)

2. adenosylmethionine-8-amino-7-oxononanoate transaminase, EC 2.6.1.62
   8-Amino-7-oxononanoate + S-Adenosyl-L-methionine <=> S-Adenosyl-4-methylthio-2-oxobutanoate + 7,8-Diaminononanoate  (cytosol)
   Genes: 1182719.3.1230.peg

3. dethiobiotin synthase, EC 6.3.3.3
   ATP + CO2 + 7,8-Diaminononanoate => ADP + Dethiobiotin + 3 H+ + phosphate  (cytosol)
   Genes: 1182719.3.1234.peg or 1182719.3.1990.peg

4. Biotin synthase, EC 2.8.1.6
   S-Adenosyl-L-methionine + Dethiobiotin + Sulfur => Biotin + 5-Deoxyadenosine + H+ + L-methionine  (cytosol)
   Genes: 1182719.3.1231.peg

5. Biotin-amide amidohydrolase
   Biotin amide + H2O <=> Biotin + Ammonium  (cytosol)
   Genes: A1YO_RS00285 or WP_001298964.1

6. Biotin sulfoxide reductase, EC 1.-.-.-
   d-biotin d-sulfoxide + H+ + NADH => Biotin + H2O + NAD+  (cytosol)
   Genes: A1YO_RS02775

7. Biotin sulfoxide reductase, EC 1.-.-.-
   d-biotin d-sulfoxide + H+ + NADPH => Biotin + H2O + NADP+  (cytosol)
   Genes: A1YO_RS02775

8. biotin-carboxyl-carrier-protein:carbon-dioxide ligase (ADP-forming)
   Holocarboxylase (biotin covalent bound to Lys residue of apoC) + ATP + Bicarbonate => ADP + Carboxybiotin-carboxyl-carrier protein + H+ + phosphate  (cytosol)
   Genes: (A1YO_RS04170 and unknown gene and A1YO_RS00195 and A1YO_RS04165) or WP_000815539.1

9. Biotinidase (Biotin), EC 3.5.1.12
   Biocytin + H2O => Biotin + L-lysine  (cytosol)
   Genes: WP_001298964.1 or A1YO_RS00285

10. Malonyl-CoA methyltransferase BioC, EC 2.1.1.197
   S-Adenosyl-L-methionine + Malonyl-CoA => S-Adenosyl-L-homocysteine + Malonyl-CoA methyl ester  (cytosol)

11. Malonyl-CoA condensation catalyzed by FabH
   H+ + Malonyl-[acyl-carrier protein] + Malonyl-CoA methyl ester => 3-ketoglutaryl-ACP methyl ester + CO2 + CoA  (cytosol)

12. 3-ketoacyl-ACP-reductase (FabG)
   3-ketoglutaryl-ACP methyl ester + H+ + NADPH => 3-hydroxyglutaryl-ACP methyl ester + NADP+  (cytosol)

13. 3-hydroxyacyl-ACP-dehydratase (FabZ)
   3-hydroxyglutaryl-ACP methyl ester => Enoylglutaryl-ACP methyl ester + H2O  (cytosol)

14. Enoyl-ACP-reductase (FabI)
   Enoylglutaryl-ACP methyl ester + H+ + NADPH => Glutaryl-ACP methyl ester + NADP+  (cytosol)

15. Glutaryl-ACP condensation catalyzed by FabB or FabF
   Glutaryl-ACP methyl ester + H+ + Malonyl-[acyl-carrier protein] => 3-ketopimeloyl-ACP methyl ester + acyl carrier protein + CO2  (cytosol)

16. 3-ketoacyl-ACP-reductase (FabG)
   3-ketopimeloyl-ACP methyl ester + H+ + NADPH => 3-hydroxypimeloyl-ACP methyl ester + NADP+  (cytosol)

17. 3-hydroxyacyl-ACP-dehydratase (FabZ)
   3-hydroxypimeloyl-ACP methyl ester => Enoylpimeloyl-ACP methyl ester + H2O  (cytosol)

18. Enoyl-ACP-reductase (FabI)
   Enoylpimeloyl-ACP methyl ester + H+ + NADPH => NADP+ + Pimeloyl-ACP methyl ester  (cytosol)

19. Cleavage of ester from pimeloyl-ACP methyl ester (BioH), EC 3.1.1.85
   H2O + Pimeloyl-ACP methyl ester => H+ + methanol + Pimeloyl-ACP  (cytosol)
   Genes: 1182719.3.3833_4.peg

Genes: 1182719.3.1230.peg, A1YO_RS00285, WP_001298964.1, A1YO_RS02775, A1YO_RS04170, A1YO_RS00195, A1YO_RS04165, WP_000815539.1, 1182719.3.1231.peg, 1182719.3.1234.peg, 1182719.3.1990.peg, 1182719.3.3833_4.peg

Subsystem: Biotin metabolism